Cationic antimicrobial peptide (CAMP) resistance - Mycobacterium tuberculosis variant africanum
KEGG pathway maf01503
Organism: Mycobacterium tuberculosis variant africanum (Prokaryotes > Bacteria > Actinomycetota > Mycobacterium)
Derived from the reference map by orthology, which does not show that the pathway is active here.
Class: Human Diseases > Drug resistance: antimicrobial

Genes
  MAF_37260: conserved hypothetical protein [K01448; EC 3.5.1.28]
  MAF_39300: putative HYDROLASE [K01448; EC 3.5.1.28]
  htrA (MAF_12420): putative serine protease HTRA (DEGP protein) [K04771; EC 3.4.21.107]
  ppiA (MAF_00090): putative iron-regulated peptidyl-prolyl cis-trans isomerase A PpiA [K03767; EC 5.2.1.8]
